One subsystem of Model Exported from COBRA Toolbox (emilpaulitz/PCM), a genome-scale metabolic model of an organism or community that the file does not name: 16 reactions and 28 genes.

1. L-arogenate:NADP+ oxidoreductase, EC 1.3.1.78
   NADP+ + Arogenate → NADPH + CO2, carbon dioxide + L-Tyrosine  (chloroplast)
   Genes: LOC107277437 or LOC4342026

2. prephenate hydro-lyase (decarboxylating; phenylpyruvate-forming), EC 4.2.1.91, 4.2.1.51
   H+, proton + Prephenate ⇌ H2O, water + CO2, carbon dioxide + Phenylpyruvate  (chloroplast)
   Genes: LOC4347875 or LOC4347877 or lcl_NC_029264.1_prot_XP_015611606.1_2221

3. chorismate pyruvate-lyase (amino-accepting; anthranilate-forming), EC 4.1.3.27
   Ammonia + Chorismate ⇌ H2O, water + Pyruvate + H+, proton + Anthranilate  (chloroplast)
   Genes: LOC4332341 or LOC4333918 or LOC4334640 or LOC4336076

4. (1S,2R)-1-C-(indol-3-yl)glycerol 3-phosphate D-glyceraldehyde-3-phosphate-lyase, EC 4.2.1.20, 4.1.2.8
   Indoleglycerol phosphate ⇌ 2 H+, proton + Glyceraldehyde 3-phosphate + Indole  (chloroplast)
   Genes: (At3g54640 and lcl_NC_029263.1_prot_XP_015650592.1_308) or (At3g54640 and lcl_NC_029263.1_prot_XP_015650592.1_308)

5. N-(5-Phospho-beta-D-ribosyl)anthranilate ketol-isomerase, EC 5.3.1.24
   3 H+, proton + N-(5-Phospho-D-ribosyl)anthranilate → 1-(2-Carboxyphenylamino)-1-deoxy-D-ribulose 5-phosphate  (chloroplast)
   Genes: LOC4328957

6. 1-(2-Carboxyphenylamino)-1-deoxy-D-ribulose-5-phosphate carboxy-lyase(cyclizing), EC 4.1.1.48
   1-(2-Carboxyphenylamino)-1-deoxy-D-ribulose 5-phosphate → H2O, water + CO2, carbon dioxide + Indoleglycerol phosphate  (chloroplast)
   Genes: LOC4336102 or LOC4345257 or LOC4346529

7. L-serine hydro-lyase [adding 1-C-(indol-3-yl)glycerol 3-phosphate; L-tryptophan and glyceraldehyde-3-phosphate-forming], EC 4.2.1.20
   Serine + Indoleglycerol phosphate → H2O, water + L-Tryptophan + 2 H+, proton + Glyceraldehyde 3-phosphate  (chloroplast)
   Genes: (At3g54640 and lcl_NC_029263.1_prot_XP_015650592.1_308) or (At3g54640 and lcl_NC_029263.1_prot_XP_015650592.1_308)

8. AGN dehydratase, EC 4.2.1.91
   H+, proton + Arogenate → H2O, water + CO2, carbon dioxide + Phenylalanine  (chloroplast)
   Genes: LOC4347875 or LOC4347877 or lcl_NC_029264.1_prot_XP_015611606.1_2221

9. L-Phenylalanine:2-oxoglutarate aminotransferase, EC 2.6.1.1, 2.6.1.9
   alpha-Ketoglutarate, 2-Oxoglutarate + Phenylalanine ⇌ Glutamate + Phenylpyruvate  (chloroplast)
   Genes: LOC4324941 or LOC4331017 or LOC4341252 or lcl_NC_029257.1_prot_XP_015627319.1_4429

10. L-arogenate:2-oxoglutarate aminotransferase, EC 2.6.1.79
   alpha-Ketoglutarate, 2-Oxoglutarate + Arogenate ⇌ Glutamate + Prephenate  (chloroplast)

11. Chorismate pyruvatemutase, EC 5.4.99.5
   Chorismate ⇌ Prephenate  (chloroplast)

12. L-arogenate hydro-lyase (decarboxylating; L-phenylalanine-forming), EC 4.2.1.51, 4.2.1.91
   H+, proton + Arogenate → H2O, water + CO2, carbon dioxide + Phenylalanine  (chloroplast)
   Genes: LOC4347875 or LOC4347877 or lcl_NC_029264.1_prot_XP_015611606.1_2221
   Note: Evidence and GPR from Uniprot or BRENDA

13. L-serine hydro-lyase (adding indole; L-tryptophan-forming), EC 4.2.1.20
   Serine + Indole → H2O, water + L-Tryptophan  (chloroplast)
   Genes: (At3g54640 and lcl_NC_029263.1_prot_XP_015650592.1_308) or (At3g54640 and lcl_NC_029263.1_prot_XP_015650592.1_308)

14. N-(5-Phospho-D-ribosyl)anthranilate:pyrophosphate phosphoribosyl-transferase, EC 2.4.2.18
   Diphosphate, Pyrophosphate + N-(5-Phospho-D-ribosyl)anthranilate ⇌ Anthranilate + 5-Phosphoribosyl 1-pyrophosphate  (chloroplast)
   Genes: LOC4331468

15. Chorismate pyruvate-lyase (amino-accepting), EC 4.1.3.27
   Glutamine + Chorismate → Pyruvate + Glutamate + H+, proton + Anthranilate  (chloroplast)
   Genes: (At1g24807 and At2g29690 and At3g55870 and At5g57890) or (lcl_NC_029258.1_prot_XP_015630317.1_3926 and At2g29690 and At3g55870 and At5g57890) or (At1g25220 and At2g29690 and At3g55870 and At5g57890) or (At1g24807 and At2g29690 and At5g05730 and At5g57890) or (lcl_NC_029258.1_prot_XP_015630317.1_3926 and At2g29690 and At5g05730 and At5g57890) or (At1g25220 and At2g29690 and At5g05730 and At5g57890)
   Note: GPR curated from Uniprot stating that this enzyme is aheterotetramer, and a phylogenetic tree from an MSA of allgenes from KEGG associated to this reaction to find out whichof the genes not manually curated in Uniprot is an isoform ofwhich manually curated subunit.

16. 2-oxopropanal:D-fructose 1,6-bisphosphate glycerone-phosphotransferase, EC 2.2.1.11
   Fructose 1,6-bisphosphate + Methylglyoxal → 2 H+, proton + Glyceraldehyde 3-phosphate + 6-Deoxy-5-ketofructose 1-phosphate  (chloroplast)
   Genes: lcl_NC_029260.1_prot_XP_015640192.1_2583
   Note: Evidence and GPR from Uniprot or BRENDA

Genes: At3g54640, lcl_NC_029263.1_prot_XP_015650592.1_308, LOC4324941, LOC4331017, LOC4341252, lcl_NC_029257.1_prot_XP_015627319.1_4429, LOC107277437, LOC4342026, LOC4332341, LOC4333918, LOC4334640, LOC4336076, At1g24807, At2g29690, At3g55870, At5g57890, lcl_NC_029258.1_prot_XP_015630317.1_3926, At1g25220, At5g05730, LOC4331468, LOC4347875, LOC4347877, lcl_NC_029264.1_prot_XP_015611606.1_2221, LOC4336102, LOC4345257, LOC4346529, LOC4328957, lcl_NC_029260.1_prot_XP_015640192.1_2583

Subsystem: Phenylalanine, tyrosine and tryptophan biosynthesis